Limonene and pinene degradation in Bacillus atrophaeus (strain 1942)
Subsystem of Path2Models BMID000000140542, a genome-scale metabolic model of Bacillus atrophaeus (strain 1942). It holds 1 reaction and 4 genes.
The model assigns no subsystems; reactions are grouped by the KEGG pathway of their KEGG reaction, so a group may be only a fragment of its pathway. Arrows are two-way because the pipeline did not curate directions.

1. Aldehyde:NAD+ oxidoreductase, EC 1.2.1.3
   H2O + perillyl aldehyde + NAD(+) ⇌ 2 H(+) + NADH(2-) + perillate  (intracellular)
   Genes: BATR1942_01265 or BATR1942_08325 or BATR1942_16875 or BATR1942_19880